Cardiolipin Biosynthesis CL(18:2(9Z,12Z)/16:0/14:0/20:2(11Z,14Z)) (SMP0216829)

Organism: Homo sapiens
Category: Metabolite Pathway / Metabolic

Summary:
Cardiolipin (CL) is an important component of the inner mitochondrial membrane where it constitutes about 20% of the total lipid composition. It is essential for the optimal function of numerous enzymes that are involved in mitochondrial energy metabolism (Wikipedia). Cardiolipin biosynthesis occurs mainly in the mitochondria, but there also exists an alternative synthesis route for CDP-diacylglycerol that takes place in the endoplasmic reticulum. This second route may supplement this pathway. All membrane-localized enzymes are coloured dark green in the image. First, dihydroxyacetone phosphate (or glycerone phosphate) from glycolysis is used by the cytosolic enzyme glycerol-3-phosphate dehydrogenase [NAD(+)] to synthesize sn-glycerol 3-phosphate. Second, the mitochondrial outer membrane enzyme glycerol-3-phosphate acyltransferase esterifies an acyl-group to the sn-1 position of sn-glycerol 3-phosphate to form 1-acyl-sn-glycerol 3-phosphate (lysophosphatidic acid or LPA). Third, the enzyme 1-acyl-sn-glycerol-3-phosphate acyltransferase converts LPA into phosphatidic acid (PA or 1,2-diacyl-sn-glycerol 3-phosphate) by esterifying an acyl-group to the sn-2 position of the glycerol backbone. PA is then transferred to the inner mitochondrial membrane to continue cardiolipin synthesis. Fourth, magnesium-dependent phosphatidate cytidylyltransferase catalyzes the conversion of PA into CDP-diacylglycerol. Fifth, CDP-diacylglycerol--glycerol-3-phosphate 3-phosphatidyltransferase synthesizes phosphatidylglycerophosphate (PGP). Sixth, phosphatidylglycerophosphatase and protein-tyrosine phosphatase dephosphorylates PGP to form phosphatidylglycerol (PG). Last, cardiolipin synthase catalyzes the synthesis of cardiolipin by transferring a phosphatidyl group from a second CDP-diacylglycerol to PG. It requires a divalent metal cation cofactor.

References:
PMID 16678169, PMID 21173190, PMID 22409430, PMID 18238778, PMID 16460752, PMID 24549054, PMID 7772607, PMID 14702039, PMID 17974005